AGORA2 Enterococcus faecium U0317: genome-scale metabolic model of Enterococcus faecium U0317 (version 2.01)
AGORA2 reconstructs the metabolism of human-associated microbes: drafts from KBase/ModelSEED refined with the DEMETER pipeline (Heinken et al. 2023, PMID 36658342).

The model has 1405 reactions, 1387 metabolites and 1154 genes. Metabolites by compartment: cytosol 1233, extracellular space 154.

Subsystems (reactions, genes):
- Exchange/demand reaction: 164, 132
- Transport, extracellular: 157, 203
- Glycerophospholipid metabolism: 137, 69
- Fatty acid synthesis: 102, 7
- Nucleotide interconversion: 66, 54
- Cell wall biosynthesis: 62, 45
- Xenobiotics metabolism: 34, 34
- Glycolysis/gluconeogenesis: 31, 73
- Pentose and glucuronate interconversions: 27, 40
- Pentose phosphate pathway: 26, 49
- Pyruvate metabolism: 24, 45
- Folate metabolism: 22, 28
- Fructose and mannose metabolism: 22, 42
- Pyrimidine synthesis: 22, 17
- Fatty acid oxidation: 20, 11
- Peptide metabolism: 18, 3
- Flavonoid, isoflavonoid, and polyphenol metabolism: 17, 19
- Methionine and cysteine metabolism: 16, 32
- Aminosugar metabolism: 16, 26
- Arginine and proline metabolism: 16, 23
- Purine catabolism: 15, 18
- Pyrimidine catabolism: 13, 15
- Ubiquinone and other terpenoid-quinone biosynthesis: 13, 2
- Galactose metabolism: 13, 27
- Starch and sucrose metabolism: 13, 27
- NAD metabolism: 13, 15
- CoA synthesis: 12, 13
- Plant polysaccharide degradation: 12, 15
- Miscellaneous: 12, 24
- Purine synthesis: 11, 13
- Glycine, serine, alanine, and threonine metabolism: 11, 21
- Phenylalanine metabolism: 11, 17
- Terpenoid backbone biosynthesis: 10, 9
- Lysine metabolism: 9, 12
- Propanoate metabolism: 9, 15
- Valine, leucine, and isoleucine metabolism: 9, 7
- Reactions with no subsystem: 9, 14
- Tyrosine metabolism: 8, 22
- Glutathione metabolism: 8, 12
- Citric acid cycle: 8, 12
- Vitamin B12 metabolism: 7, 2
- N-glycan degradation: 7, 18
- Sphingolipid metabolism: 7, 14
- Alanine and aspartate metabolism: 7, 9
- Glutamate metabolism: 7, 9
- Bile acid metabolism: 7, 11
- Squalene and cholesterol synthesis: 7, 15
- Thiamine metabolism: 7, 14
- Sulfur metabolism: 6, 11
- Glyoxylate and dicarboxylate metabolism: 6, 8
- Urea cycle: 5, 9
- Nucleotide sugar metabolism: 5, 10
- Cholesterol metabolism: 5, 5
- O-glycan degradation: 5, 11
- Inositol phosphate metabolism: 5, 4
- Selenoamino acid metabolism: 5, 13
- Beta-alanine metabolism: 4, 12
- Tryptophan metabolism: 4, 5
- Nucleotide salvage pathway: 4, 7
- Drug metabolism: 4, 2
- Vitamin B6 metabolism: 4, 5
- Vitamin B2 metabolism: 4, 7
- Vitamin A metabolism: 4, 10
- Others: 4, 10
- Methane metabolism: 3, 3
- Ascorbate and aldarate metabolism: 3, 4
- Biotin metabolism: 3, 5
- Lipopolysaccharide biosynthesis: 3, 4
- ROS detoxification: 3, 5
- Chlorocyclohexane and chlorobenzene degradation: 2, 2
- Benzoate degradation: 2, 4
- Butanoate metabolism: 2, 1
- Atrazine degradation: 2, 3
- C5-branched dibasic acid metabolism: 2, 3
- Histidine metabolism: 2, 2
- Geraniol degradation: 2, 4
- Histone phosphorylation: 2, 4
- Limonene and pinene degradation: 2, 2
- Unassigned: 2, 7
- Isoquinoline alkaloid biosynthesis: 2, 2
- Taurine and hypotaurine metabolism: 2, 3
- Aminobenzoate degradation: 1, 1
- Phosphonate and phosphinate metabolism: 1, 1
- Ether lipid metabolism: 1, 1
- Zeatin biosynthesis: 1, 1
- Toluene degradation: 1, 1
- Heme synthesis: 1, 1
- Heparan sulfate degradation: 1, 2
- tRNA Charging: 1, 1
- Glycosphingolipid metabolism: 1, 2
- Arachidonic acid metabolism: 1, 1
- Biosynthesis of siderophore group nonribosomal peptides: 1, 6
- Primary amine metabolism: 1, 1
- Cyanoamino acid metabolism: 1, 2
- Oxidative phosphorylation: 1, 2
- Porphyrin and chlorophyll metabolism: 1, 2
- Lipoate metabolism: 1, 1
- CoA catabolism: 1, 1
- Bile acid synthesis: 1, 7